D-Amino acid metabolism - Burkholderia thailandensis MSMB59
KEGG pathway btv00470
Organism: Burkholderia thailandensis MSMB59 (Prokaryotes > Bacteria > Betaproteobacteria > Burkholderia)
The steps and any description are KEGG's general ones. This genome's genes are matched to them by orthology.
Only part of this genome's gene assignments is listed here.
Class: Metabolism > Metabolism of other amino acids

Hydroxyproline degradation, trans-4-hydroxy-L-proline => 2-oxoglutarate (module M00948, partly present)
(1) Hydroxyproline <=> cis-4-Hydroxy-D-proline (R03296, EC 5.1.1.8). Catalysed by 4-hydroxyproline epimerase: BTHA_5407.
(2) cis-4-Hydroxy-D-proline => 1-Pyrroline-4-hydroxy-2-carboxylate. cis-4-Hydroxy-D-proline + Acceptor <=> 1-Pyrroline-4-hydroxy-2-carboxylate + Reduced acceptor (R11428, EC 1.5.99.-). Catalysed by D-hydroxyproline dehydrogenase subunit beta: BTHA_5408; D-hydroxyproline dehydrogenase subunit alpha: BTHA_5410; D-hydroxyproline dehydrogenase subunit gamma: BTHA_5409.
(3) 1-Pyrroline-4-hydroxy-2-carboxylate => 2,5-Dioxopentanoate. 1-Pyrroline-4-hydroxy-2-carboxylate + H2O <=> 2,5-Dioxopentanoate + Ammonia (R02280, EC 3.5.4.22). Catalysed by 1-pyrroline-4-hydroxy-2-carboxylate deaminase: BTHA_5406.
(4) 2,5-Dioxopentanoate => 2-Oxoglutarate. Reaction R00264.

Further reactions
D-Ornithine <=> 5-Amino-2-oxopentanoic acid. D-Ornithine + 2-Oxo acid <=> 5-Amino-2-oxopentanoic acid + D-Amino acid (R02459, EC 2.6.1.21). Catalysed by D-alanine transaminase: BTHA_52.
D-Arginine <=> 5-Guanidino-2-oxopentanoate. D-Arginine + 2-Oxo acid <=> 5-Guanidino-2-oxopentanoate + D-Amino acid (R02924, EC 2.6.1.21). Catalysed by D-alanine transaminase: BTHA_52.
L-Arginine <=> D-Arginine (R00567, EC 5.1.1.10). Catalysed by amino-acid racemase: BTHA_3996.
L-Alanine <=> D-Alanine (R00401, EC 5.1.1.1). Catalysed by alanine racemase: alr (BTHA_1846), alr (BTHA_5739).
D-Alanine <=> Pyruvate. D-Alanine + 2-Oxoglutarate <=> Pyruvate + D-Glutamate (R01148, EC 2.6.1.21). Catalysed by D-alanine transaminase: BTHA_52.
D-Alanine => D-Alanyl-D-alanine. ATP + 2 D-Alanine <=> ADP + Orthophosphate + D-Alanyl-D-alanine (R01150, EC 6.3.2.4). Catalysed by D-alanine-D-alanine ligase: BTHA_908.
D-Alanine <=> Pyruvate. D-Amino acid + Pyruvate <=> 2-Oxo acid + D-Alanine (R01344, EC 2.6.1.21). Catalysed by D-alanine transaminase: BTHA_52.
L-Glutamine <=> D-Glutamine (R00579, EC 5.1.1.10). Catalysed by amino-acid racemase: BTHA_3996.
D-Glutamine => D-Glutamate. D-Glutamine + H2O <=> D-Glutamate + Ammonia (R01579, EC 3.5.1.2). Catalysed by glutaminase: glsA (BTHA_5669).
D-Glutamate => UDP-N-acetylmuramoyl-L-alanyl-D-glutamate. ATP + UDP-N-acetylmuramoyl-L-alanine + D-Glutamate <=> ADP + Orthophosphate + UDP-N-acetylmuramoyl-L-alanyl-D-glutamate (R02783, EC 6.3.2.9). Catalysed by UDP-N-acetylmuramoylalanine--D-glutamate ligase: murD (BTHA_904).
L-Glutamate <=> D-Glutamate (R00260, EC 5.1.1.3). Catalysed by glutamate racemase: murI (BTHA_5456).
L-Serine <=> D-Serine (R00589, EC 5.1.1.10). Catalysed by amino-acid racemase: BTHA_3996.
D-Serine <=> Pyruvate. D-Serine <=> Pyruvate + Ammonia (R00221, EC 4.3.1.18). Catalysed by D-serine dehydratase: BTHA_3438, dsdA (BTHA_4836).
L-Ornithine <=> D-Ornithine (R00672, EC 5.1.1.10). Catalysed by amino-acid racemase: BTHA_3996.
D-Phenylalanine <=> Phenylpyruvate. D-Phenylalanine + 2-Oxoglutarate <=> Phenylpyruvate + D-Glutamate (R01582, EC 2.6.1.21). Catalysed by D-alanine transaminase: BTHA_52.
L-Cysteine <=> D-Cysteine (R00903, EC 5.1.1.10). Catalysed by amino-acid racemase: BTHA_3996.
D-Cysteine => Pyruvate. D-Cysteine + H2O <=> Hydrogen sulfide + Ammonia + Pyruvate (R01874, EC 4.4.1.15). Catalysed by D-cysteine desulfhydrase: BTHA_3932.
LL-2,6-Diaminoheptanedioate <=> meso-2,6-Diaminoheptanedioate (R02735, EC 5.1.1.7). Catalysed by diaminopimelate epimerase: dapF (BTHA_260).
meso-2,6-Diaminoheptanedioate => L-Lysine. meso-2,6-Diaminoheptanedioate <=> L-Lysine + CO2 (R00451, EC 4.1.1.20). Catalysed by diaminopimelate decarboxylase: BTHA_5378, lysA (BTHA_713).
L-Lysine <=> D-Lysine (R00460, EC 5.1.1.10). Catalysed by amino-acid racemase: BTHA_3996.
D-Lysine => 6-Amino-2-oxohexanoate. D-Lysine + 2-Oxo acid <=> 6-Amino-2-oxohexanoate + D-Amino acid (R02851, EC 2.6.1.21). Catalysed by D-alanine transaminase: BTHA_52.
